AGORA2 Streptococcus mutans TCI 75: Thiamine metabolism
Organism: Streptococcus mutans TCI 75
5 reactions and 8 genes.

reaction | equation | compartment | EC | gene rule | PMID
Thiamine-Triphosphatase | Water + thiamine(1+) triphosphate(4-) -> proton + hydrogenphosphate + Thiamine diphosphate | cytosol | 3.6.1.28 | hisE [WP_002263183.1] | -
thiazole phosphate synthesis | ATP + L-cysteine + 1-deoxy-D-xylulose 5-phosphate + L-tyrosine -> 4-Hydroxy-benzyl alcohol + 4-Methyl-5-(2-phosphoethyl)-thiazole + L-alanine + AMP + Carbon dioxide + Water + proton + Diphosphate | cytosol | - | unknown genes and (K5A_RS0104735 or I6L88_RS04155 [WP_002262287.1]) and unknown gene | -
Thiamin Pyrophosphokinase (Ec 2.7.6.2) | ATP + Thiamin -> AMP + proton + Thiamine diphosphate | cytosol | 2.7.6.2 | K5A_RS0101555 | -
thiaminase | Water + Thiamin -> 4-Amino-5-hydroxymethyl-2-methylpyrimidine + 4-Methyl-5-(2-hydroxyethyl)-thiazole + proton | cytosol | 3.5.99.2 | nagB [WP_002261905.1] or K5A_RS0102855 | -
thiamine-phosphate kinase | ATP + Thiamin monophosphate -> ADP + Thiamine diphosphate | cytosol | 2.7.4.16 | WP_002271088.1 or K5A_RS0104175 | -